AGORA2 Staphylococcus aureus subsp aureus 68 397: Reactions with no subsystem
Organism: Staphylococcus aureus subsp aureus 68 397
13 reactions and 19 genes.

1. ATP synthase (four protons for one ATP) (ATPS4), EC 3.6.3.14
   ADP [cytosol] + 4 proton [extracellular space] + hydrogenphosphate [cytosol] => ATP [cytosol] + Water [cytosol] + 3 proton [cytosol]
   Genes: SACG_RS17050 and SACG_RS17045 and unknown genes and SACG_RS17055 and unknown gene and SACG_RS17035 and SACG_RS17040

2. cytochrome oxidase bd (ubiquinol-8: 2 protons) (CYTBD), EC 1.10.3.14
   2 proton [cytosol] + 0.5 O2 [cytosol] + Ubiquinol-8 [cytosol] => Water [cytosol] + 2 proton [extracellular space] + Ubiquinone-8 [cytosol]
   Genes: 585146.3.1532.peg or 585146.3.1533.peg

3. hydrogenase (ubiquinone-8: 2 protons) (HYD1), EC 1.12.99.6
   Hydrogen [cytosol] + 2 proton [cytosol] + Ubiquinone-8 [cytosol] => 2 proton [extracellular space] + Ubiquinol-8 [cytosol]
   Genes: unknown gene and SACG_RS11735 and unknown genes

4. NADH dehydrogenase (ubiquinone-8 ) (NADH5), EC 1.6.5.3
   proton + Nicotinamide adenine dinucleotide - reduced + Ubiquinone-8 => Nicotinamide adenine dinucleotide + Ubiquinol-8  (cytosol)
   Genes: (SACG_RS11000 or SACG_RS11015) or SACG_RS08910

5. Nitrate reductase (Ubiquinol-8) (NO3R1), EC 1.7.99.4
   2 proton [cytosol] + Nitrate [cytosol] + Ubiquinol-8 [cytosol] => Water [cytosol] + 2 proton [extracellular space] + Nitrite [cytosol] + Ubiquinone-8 [cytosol]
   Genes: 585146.3.303_3.peg or 585146.3.304_4.peg or 585146.3.305_2.peg or 585146.3.306_1.peg

6. Cytochrome oxidase, proton pump (Menaquinol) (CYOmq), EC 1.10.3.12
   4 proton [cytosol] + Menaquinol 8 [cytosol] + 0.5 O2 [cytosol] => Water [cytosol] + 4 proton [extracellular space] + Menaquinone 8 [cytosol]
   Genes: 585146.3.1504_10.peg or 585146.3.1505_9.peg or 585146.3.1506_11.peg or 585146.3.1507_12.peg

7. NADH dehydrogenase (menaquinone-8 & 0 protons) (NADH10), EC 1.6.5.3
   proton + Menaquinone 8 + Nicotinamide adenine dinucleotide - reduced => Menaquinol 8 + Nicotinamide adenine dinucleotide  (cytosol)
   Genes: (SACG_RS11000 or SACG_RS11015) or SACG_RS08910

8. cytochrome oxidase bd (menaquinol-8: 2 protons) (CYTBD2), EC 1.10.3.12
   2 proton [cytosol] + Menaquinol 8 [cytosol] + 0.5 O2 [cytosol] => Water [cytosol] + 2 proton [extracellular space] + Menaquinone 8 [cytosol]
   Genes: 585146.3.1532.peg or 585146.3.1533.peg

9. bio1
   0.0079397 10-Formyltetrahydrofolate + 0.0079397 2-Demethylmenaquinone 8 + 0.0079397 5-Methyltetrahydrofolate + 0.0079397 acyl carrier protein + 0.0018061 Peptidoglycan polymer (n subunits) + 0.0079397 Adenosylcobalamin + 0.0018061 Anteisoheptadecanoyllipoteichoic acid (n=24), linked, unsubstituted + 0.0018061 Anteisoheptadecanoyllipoteichoic acid (n=24), linked, N-acetyl-D-glucosamine + 0.0018061 Anteisoheptadecanoyllipoteichoic acid (n=24), linked, D-alanine substituted + 0.0018061 Anteisoheptadecanoyllipoteichoic acid (n=24), linked, glucose substituted + 0.26756 L-alanine + 0.0079397 S-Adenosyl-L-methionine + 0.1934 L-arginine + 0.14833 L-asparagine + 0.14833 L-aspartate + 41.2914 ATP + 0.0079397 calcium(2+) + 0.0079397 Chloride + 0.0085871 cardiolipin (tetraoctadecanoyl, n-C18:0) + 0.0085871 cardiolipin (14-methyl-hexadecanoyl, anteiso-C17) + 0.0085871 cardiolipin (15-methyl-hexadecanoyl, iso-C17) + 0.0079397 Coenzyme A + 0.0079397 Co2+ + 0.026124 CTP + 0.0079397 Cu2+ + 0.056954 L-cysteine + 0.01782 dATP + 0.0090579 dCTP + 0.0090579 dGTP + DNA replication + 0.01782 dTTP + 0.0079397 Flavin adenine dinucleotide oxidized + 0.0079397 Fe2+ + 0.0079397 Fe3+ + 0.261 L-glutamine + 0.261 L-glutamate + 0.40933 Glycine + 0.0018061 glycerol teichoic acid (n=45), linked, unsubstituted + 0.0018061 glycerol teichoic acid (n=45), linked, D-ala substituted + 0.0018061 glycerol teichoic acid (n=45), linked, glucose substituted + 0.0079397 Reduced glutathione + 0.042403 GTP + 41.257 proton + 0.081948 L-histidine + 0.0018061 Isoheptadecanoyllipoteichoic acid (n=24), linked, unsubstituted + 0.0018061 Isoheptadecanoyllipoteichoic acid (n=24), linked, N-acetyl-D-glucosamine + 0.0018061 Isoheptadecanoyllipoteichoic acid (n=24), linked, D-alanine substituted + 0.0018061 Isoheptadecanoyllipoteichoic acid (n=24), linked, glucose substituted + 0.27043 L-isoleucine + 0.0079397 potassium + 0.34746 L-leucine + 0.3237 L-lysine + 0.1135 L-methionine + 0.0079397 magnesium + 0.0079397 Mn2+ + 0.0079397 Menaquinone 8 + 0.0079397 Nicotinamide adenine dinucleotide + 0.0079397 Nicotinamide adenine dinucleotide phosphate + 0.0085871 phosphatidylethanolamine (dioctadecanoyl, n-C18:0) + 0.0085871 Phosphatidylethanolamine (14-methyl-hexadecanoyl, anteiso-C17) + 0.0085871 Phosphatidylethanolamine (15-methyl-hexadecanoyl, iso-C17) + 0.0085871 Phosphatidylglycerol (dioctadecanoyl, n-C18:0) + 0.0085871 Phosphatidylglycerol (14-methyl-hexadecanoyl, anteiso-C17) + 0.0085871 Phosphatidylglycerol (15-methyl-hexadecanoyl, iso-C17) + 0.17619 L-phenylalanine + 0.0079397 Protoheme + 0.16103 L-proline + Protein biosynthesis + 0.0079397 Putrescine + 0.0079397 Pyridoxal 5-phosphate + 0.0079397 Ubiquinone-8 + 0.0079397 Riboflavin + RNA transcription + 0.21675 L-serine + 0.0079397 Siroheme + 0.0079397 sulfate + 0.0079397 Spermidine + 0.0018061 Stearoyllipoteichoic acid (n=24), linked, unsubstituted + 0.0018061 Stearoyllipoteichoic acid (n=24), linked, N-acetyl-D-glucosamine + 0.0018061 Stearoyllipoteichoic acid (n=24), linked, D-alanine substituted + 0.0018061 Stearoyllipoteichoic acid (n=24), linked, glucose substituted + 0.0018061 minor teichoic acid (acetylgalactosamine glucose phosphate, n=30) + 0.001806 teichuronic acid (GlcA + GalNac, 45 repeating unit) + 0.0079397 5,6,7,8-Tetrahydrofolate + 0.0079397 Thiamine diphosphate + 0.18684 L-threonine + 0.054496 L-tryptophan + 0.11104 L-tyrosine + 0.0018061 Undecaprenyl diphosphate + 0.001806 UDP-D-glucuronate + 0.028225 UTP + 0.30772 L-valine + 0.0079397 Zinc => 0.0072242 Peptidoglycan polymer (n-1 subunits) + 41.257 ADP + 0.0079397 apoprotein + Produced biomass + 0.0079397 Cobinamide + 0.0079397 5,6-Dimethylbenzimidazole + 45.354 Water + 41.2491 hydrogenphosphate + 0.1849 Diphosphate  (cytosol)

10. Nitrate reductase (Menaquinol-8) (NO3R2), EC 1.7.99.4
   2 proton [cytosol] + Menaquinol 8 [cytosol] + Nitrate [cytosol] => Water [cytosol] + 2 proton [extracellular space] + Menaquinone 8 [cytosol] + Nitrite [cytosol]
   Genes: 585146.3.303_3.peg or 585146.3.304_4.peg or 585146.3.305_2.peg or 585146.3.306_1.peg

11. Trimethylamine N-oxide reductase (menaquinol 8) (TMAOR1), EC 1.6.6.9
   proton + Menaquinol 8 + Trimethylamine N-oxide => Water + Menaquinone 8 + trimethylamine  (cytosol)

12. NADH dehydrogenase (demethylmenaquinone-8 & 0 protons) (NADH9), EC 1.6.5.3
   2-Demethylmenaquinone 8 + proton + Nicotinamide adenine dinucleotide - reduced => 2-Demethylmenaquinol 8 + Nicotinamide adenine dinucleotide  (cytosol)
   Genes: (SACG_RS11015 or SACG_RS11000) or SACG_RS08910

13. Trimethylamine N-oxide reductase (demethylmenaquinol 8) (TMAOR2), EC 1.6.6.9
   2-Demethylmenaquinol 8 + proton + Trimethylamine N-oxide => 2-Demethylmenaquinone 8 + Water + trimethylamine  (cytosol)